# Cardiolipin Biosynthesis CL(20:2(11Z,14Z)/18:2(9Z,12Z)/20:4(5Z,8Z,11Z,14Z)/20:4(5Z,8Z,11Z,14Z)) (SMP0324554)

Organism: Mus musculus
Category: Metabolite Pathway / Metabolic

## Summary
Cardiolipin (CL) is an important component of the inner mitochondrial membrane where it constitutes about 20% of the total lipid composition. It is essential for the optimal function of numerous enzymes that are involved in mitochondrial energy metabolism (Wikipedia). Cardiolipin biosynthesis occurs mainly in the mitochondria, but there also exists an alternative synthesis route for CDP-diacylglycerol that takes place in the endoplasmic reticulum. This second route may supplement this pathway. All membrane-localized enzymes are coloured dark green in the image. First, dihydroxyacetone phosphate (or glycerone phosphate) from glycolysis is used by the cytosolic enzyme glycerol-3-phosphate dehydrogenase [NAD(+)] to synthesize sn-glycerol 3-phosphate. Second, the mitochondrial outer membrane enzyme glycerol-3-phosphate acyltransferase esterifies an acyl-group to the sn-1 position of sn-glycerol 3-phosphate to form 1-acyl-sn-glycerol 3-phosphate (lysophosphatidic acid or LPA). Third, the enzyme 1-acyl-sn-glycerol-3-phosphate acyltransferase converts LPA into phosphatidic acid (PA or 1,2-diacyl-sn-glycerol 3-phosphate) by esterifying an acyl-group to the sn-2 position of the glycerol backbone. PA is then transferred to the inner mitochondrial membrane to continue cardiolipin synthesis. Fourth, magnesium-dependent phosphatidate cytidylyltransferase catalyzes the conversion of PA into CDP-diacylglycerol. Fifth, CDP-diacylglycerol--glycerol-3-phosphate 3-phosphatidyltransferase synthesizes phosphatidylglycerophosphate (PGP). Sixth, phosphatidylglycerophosphatase and protein-tyrosine phosphatase dephosphorylates PGP to form phosphatidylglycerol (PG). Last, cardiolipin synthase catalyzes the synthesis of cardiolipin by transferring a phosphatidyl group from a second CDP-diacylglycerol to PG. It requires a divalent metal cation cofactor.

## References
PMID 3027100, PMID 3755721, PMID 3015943, PMID 1721057, PMID 16682971, PMID 16141072